Cardiolipin Biosynthesis CL(10:0/10:0/16:0/16:0) (SMP0596958)

Organism: Rattus norvegicus
Category: Metabolite Pathway / Metabolic
Propagated by homology from SMP0175456

Summary
Cardiolipin (CL) is an important component of the inner mitochondrial membrane where it constitutes about 20% of the total lipid composition. It is essential for the optimal function of numerous enzymes that are involved in mitochondrial energy metabolism (Wikipedia). Cardiolipin biosynthesis occurs mainly in the mitochondria, but there also exists an alternative synthesis route for CDP-diacylglycerol that takes place in the endoplasmic reticulum. This second route may supplement this pathway. All membrane-localized enzymes are coloured dark green in the image. First, dihydroxyacetone phosphate (or glycerone phosphate) from glycolysis is used by the cytosolic enzyme glycerol-3-phosphate dehydrogenase [NAD(+)] to synthesize sn-glycerol 3-phosphate. Second, the mitochondrial outer membrane enzyme glycerol-3-phosphate acyltransferase esterifies an acyl-group to the sn-1 position of sn-glycerol 3-phosphate to form 1-acyl-sn-glycerol 3-phosphate (lysophosphatidic acid or LPA). Third, the enzyme 1-acyl-sn-glycerol-3-phosphate acyltransferase converts LPA into phosphatidic acid (PA or 1,2-diacyl-sn-glycerol 3-phosphate) by esterifying an acyl-group to the sn-2 position of the glycerol backbone. PA is then transferred to the inner mitochondrial membrane to continue cardiolipin synthesis. Fourth, magnesium-dependent phosphatidate cytidylyltransferase catalyzes the conversion of PA into CDP-diacylglycerol. Fifth, CDP-diacylglycerol--glycerol-3-phosphate 3-phosphatidyltransferase synthesizes phosphatidylglycerophosphate (PGP). Sixth, phosphatidylglycerophosphatase and protein-tyrosine phosphatase dephosphorylates PGP to form phosphatidylglycerol (PG). Last, cardiolipin synthase catalyzes the synthesis of cardiolipin by transferring a phosphatidyl group from a second CDP-diacylglycerol to PG. It requires a divalent metal cation cofactor.

References
PMID 15057822, PMID 22673903, PMID 15489334, PMID 15632090